Shewanella_SEED_model (YongNie-PKU/GSMM-models): Sulfur metabolism
Organism: an organism or community that the file does not name
3 reactions and 4 genes.
The model file names no subsystems; reactions are grouped by the subsystem or pathway that their identifiers have in BiGG, VMH, KEGG or MetaCyc, so a group may be only a fragment of its pathway.

1. thiosulfate:cyanide sulfurtranserase, EC 2.8.1.1
   HCN + H2S2O3 <-> H+ + Sulfite + Thiocyanate  (cytosol_0)
   Genes: ABI40965.1

2. hydrogen-sulfide:NADP+ oxidoreductase, EC 1.8.1.2, 1.8.2.2
   3 H2O + 3 NADP + H2S <-> 3 NADPH + 3 H+ + Sulfite  (cytosol_0)
   Genes: ABI40151.1 and ABI40150.1

3. adenosine 3 5 bisphosphate sulfite oxidized thioredoxin oxidoreductase 3 phosphoadenosine 5 phosphosulfate forming, EC 1.8.4.8
   3-phosphoadenylylsulfate + trdrd -> Adenosine 3-5-bisphosphate + H+ + Sulfite + trdox  (cytosol_0)
   Genes: ABI40149.1 and unknown gene

Genes: ABI40965.1, ABI40149.1, ABI40151.1, ABI40150.1